1196191.3 (emmamglass/PATHGENN): Exchange and demand reactions
Organism: Listeria monocytogenes serotype 1/2a str. 10-1321
43 reactions.

Boundary reactions, extracellular, both ways: L-Lysine; Mn2+; L-Histidine; PAN; L-Leucine; L-Tryptophan; Phosphate; L-Glutamate; Na+; K+; Cl-; Folate; Nicotinamide; Fe2+; L-Cysteine; L-Tyrosine; HYXN; L-Methionine; Pyridoxol; Mg; Thyminose; Riboflavin; L-Isoleucine; Co2+; Ca2+; L-Arginine; L-Proline; BIOT; L-Valine; L-Alanine; L-Asparagine; L-Aspartate; L-Glutamine; Glycine; L-Phenylalanine; L-Serine; L-Threonine; D-Glucose.

Boundary reactions, cytosol, both ways: O2; Sulfite; H2O2; N2.

Boundary reactions, cytosol, leaves the system: Biomass.